A KEGG organism pathway
Organism: Brachyspira murdochii (Prokaryotes > Bacteria > Spirochaetota > Brachyspira) (part 2 of 5)
Projected from a reference pathway through KEGG orthologs, so not all of it need apply to this organism.

[Reaction sequence 20]
1) L-Glutamate <=> L-Glutamyl 5-phosphate. ATP + L-Glutamate <=> ADP + L-Glutamyl 5-phosphate (R00239, EC 2.7.2.11). Catalysed by glutamate 5-kinase: Bmur_0456.
2) L-Glutamyl 5-phosphate <=> L-Glutamate 5-semialdehyde. L-Glutamate 5-semialdehyde + Orthophosphate + NADP+ <=> L-Glutamyl 5-phosphate + NADPH + H+ (R03313, EC 1.2.1.41). Catalysed by glutamate-5-semialdehyde dehydrogenase: Bmur_0557.
3) L-Glutamate 5-semialdehyde <=> (S)-1-Pyrroline-5-carboxylate. L-Glutamate 5-semialdehyde <=> (S)-1-Pyrroline-5-carboxylate + H2O (R03314). Non-enzymatic.
4) (S)-1-Pyrroline-5-carboxylate <=> L-Proline. L-Proline + NADP+ <=> (S)-1-Pyrroline-5-carboxylate + NADPH + H+ (R01251, EC 1.5.1.2). Catalysed by pyrroline-5-carboxylate reductase: Bmur_0459.

[Reaction sequence 21]
1) Carbamoyl phosphate + L-Ornithine <=> L-Citrulline. Carbamoyl phosphate + L-Ornithine <=> Orthophosphate + L-Citrulline (R01398, EC 2.1.3.3). Catalysed by ornithine carbamoyltransferase: Bmur_1048.
2) L-Citrulline + L-Aspartate <=> N-(L-Arginino)succinate. ATP + L-Citrulline + L-Aspartate <=> AMP + Diphosphate + N-(L-Arginino)succinate (R01954, EC 6.3.4.5). Catalysed by argininosuccinate synthase: Bmur_1049.
3) N-(L-Arginino)succinate <=> L-Arginine + Fumarate. N-(L-Arginino)succinate <=> Fumarate + L-Arginine (R01086, EC 4.3.2.1). Catalysed by argininosuccinate lyase: Bmur_1050.

[Reaction sequence 22 (genes listed for only part of it)]
1) D-Glucose 1-phosphate <=> UDP-glucose. Reaction R00289. No gene is listed for this step.
2) UDP-glucose <=> Amylose. Reaction R00292. No gene is listed for this step.
3) From the substrate of step 1: D-Glucose 1-phosphate <=> ADP-glucose. ATP + D-Glucose 1-phosphate <=> Diphosphate + ADP-glucose (R00948, EC 2.7.7.27). Catalysed by glucose-1-phosphate adenylyltransferase: Bmur_0260.
4) ADP-glucose <=> Amylose. ADP-glucose + Amylose <=> ADP + Amylose (R02421, EC 2.4.1.21). Catalysed by starch synthase: Bmur_0256, Bmur_2803.
5) Amylose <=> Starch (R02110, EC 2.4.1.18). Catalysed by 1,4-alpha-glucan branching enzyme: Bmur_2006.

[Reaction sequence 23]
1) D-Fructose 6-phosphate <=> D-Mannose 6-phosphate. D-Mannose 6-phosphate <=> D-Fructose 6-phosphate (R00772, EC 5.3.1.8). Catalysed by mannose-6-phosphate isomerase: Bmur_2595.
2) D-Mannose 6-phosphate <=> D-Mannose 1-phosphate (R01818, EC 5.4.2.8). Catalysed by phosphomannomutase: Bmur_2668.
3) D-Mannose 1-phosphate <=> GDP-mannose. GTP + D-Mannose 1-phosphate <=> Diphosphate + GDP-mannose (R00885, EC 2.7.7.13). Catalysed by mannose-1-phosphate guanylyltransferase: Bmur_0976.

[Reaction sequence 24]
1) L-Serine <=> O-Acetyl-L-serine. L-Serine + Acetyl-CoA <=> O-Acetyl-L-serine + CoA (R00586, EC 2.3.1.30). Catalysed by serine O-acetyltransferase: Bmur_2710.
2) O-Acetyl-L-serine + Hydrogen sulfide <=> L-Cysteine. O-Acetyl-L-serine + Hydrogen sulfide <=> L-Cysteine + Acetate (R00897, EC 2.5.1.47). Catalysed by cysteine synthase: Bmur_2709.

[Reaction sequence 25]
1) Acetyl-CoA <=> Acetyl phosphate. Acetyl-CoA + Orthophosphate <=> CoA + Acetyl phosphate (R00230, EC 2.3.1.8). Catalysed by phosphate acetyltransferase: Bmur_0414.
2) Acetyl phosphate <=> Acetate. ATP + Acetate <=> ADP + Acetyl phosphate (R00315, EC 2.7.2.1). Catalysed by acetate kinase: Bmur_0270.

[Reaction sequence 26 (genes listed for only part of it)]
1) 5-Phospho-alpha-D-ribose 1-diphosphate + L-Glutamine <=> 5-Phosphoribosylamine. 5-Phosphoribosylamine + Diphosphate + L-Glutamate <=> L-Glutamine + 5-Phospho-alpha-D-ribose 1-diphosphate + H2O (R01072, EC 2.4.2.14). Catalysed by amidophosphoribosyltransferase: Bmur_0228.
2) 5-Phosphoribosylamine <=> 5'-Phosphoribosylglycinamide. ATP + 5-Phosphoribosylamine + Glycine <=> ADP + Orthophosphate + 5'-Phosphoribosylglycinamide (R04144, EC 6.3.4.13). Catalysed by phosphoribosylamine---glycine ligase: Bmur_1913.
3) 5'-Phosphoribosylglycinamide <=> 5'-Phosphoribosyl-N-formylglycinamide. 10-Formyltetrahydrofolate + 5'-Phosphoribosylglycinamide <=> Tetrahydrofolate + 5'-Phosphoribosyl-N-formylglycinamide (R04325, EC 2.1.2.2). Catalysed by phosphoribosylglycinamide formyltransferase 1: Bmur_1032.
4) 5'-Phosphoribosyl-N-formylglycinamide <=> 2-(Formamido)-N1-(5'-phosphoribosyl)acetamidine. ATP + 5'-Phosphoribosyl-N-formylglycinamide + L-Glutamine + H2O <=> ADP + Orthophosphate + 2-(Formamido)-N1-(5'-phosphoribosyl)acetamidine + L-Glutamate (R04463, EC 6.3.5.3). Catalysed by phosphoribosylformylglycinamidine synthase: Bmur_2183.
5) 2-(Formamido)-N1-(5'-phosphoribosyl)acetamidine <=> Aminoimidazole ribotide. ATP + 2-(Formamido)-N1-(5'-phosphoribosyl)acetamidine <=> ADP + Orthophosphate + Aminoimidazole ribotide (R04208, EC 6.3.3.1). Catalysed by phosphoribosylformylglycinamidine cyclo-ligase: Bmur_1033.
6) Aminoimidazole ribotide <=> 5-Carboxyamino-1-(5-phospho-D-ribosyl)imidazole. Reaction R07404. No gene is listed for this step.
7) 5-Carboxyamino-1-(5-phospho-D-ribosyl)imidazole <=> 1-(5-Phospho-D-ribosyl)-5-amino-4-imidazolecarboxylate (R07405, EC 5.4.99.18). Catalysed by 5-(carboxyamino)imidazole ribonucleotide mutase: Bmur_0713.
8) 1-(5-Phospho-D-ribosyl)-5-amino-4-imidazolecarboxylate <=> 1-(5'-Phosphoribosyl)-5-amino-4-(N-succinocarboxamide)-imidazole. ATP + 1-(5-Phospho-D-ribosyl)-5-amino-4-imidazolecarboxylate + L-Aspartate <=> ADP + Orthophosphate + 1-(5'-Phosphoribosyl)-5-amino-4-(N-succinocarboxamide)-imidazole (R04591, EC 6.3.2.6). Catalysed by phosphoribosylaminoimidazole-succinocarboxamide synthase: Bmur_0712.
9) 1-(5'-Phosphoribosyl)-5-amino-4-(N-succinocarboxamide)-imidazole <=> 1-(5'-Phosphoribosyl)-5-amino-4-imidazolecarboxamide. 1-(5'-Phosphoribosyl)-5-amino-4-(N-succinocarboxamide)-imidazole <=> Fumarate + 1-(5'-Phosphoribosyl)-5-amino-4-imidazolecarboxamide (R04559, EC 4.3.2.2). Catalysed by adenylosuccinate lyase: Bmur_0379.
10) 1-(5'-Phosphoribosyl)-5-amino-4-imidazolecarboxamide <=> 1-(5'-Phosphoribosyl)-5-formamido-4-imidazolecarboxamide. 10-Formyltetrahydrofolate + 1-(5'-Phosphoribosyl)-5-amino-4-imidazolecarboxamide <=> Tetrahydrofolate + 1-(5'-Phosphoribosyl)-5-formamido-4-imidazolecarboxamide (R04560, EC 2.1.2.3). Catalysed by phosphoribosylaminoimidazolecarboxamide formyltransferase / IMP cyclohydrolase: Bmur_2167.
11) 1-(5'-Phosphoribosyl)-5-formamido-4-imidazolecarboxamide <=> IMP. IMP + H2O <=> 1-(5'-Phosphoribosyl)-5-formamido-4-imidazolecarboxamide (R01127, EC 3.5.4.10). Catalysed by phosphoribosylaminoimidazolecarboxamide formyltransferase / IMP cyclohydrolase: Bmur_2167.

[Reaction sequence 27 (genes listed for only part of it)]
1) Pyruvate <=> (S)-2-Acetolactate. (S)-2-Acetolactate + CO2 <=> 2 Pyruvate (R00226, EC 2.2.1.6). Catalysed by acetolactate synthase I/II/III large subunit: Bmur_0127, Bmur_2216; acetolactate synthase I/III small subunit: Bmur_2217.
2) (S)-2-Acetolactate <=> 3-Hydroxy-3-methyl-2-oxobutanoic acid (R05071, EC 1.1.1.86). Catalysed by ketol-acid reductoisomerase: Bmur_2218.
3) 3-Hydroxy-3-methyl-2-oxobutanoic acid => (R)-2,3-Dihydroxy-3-methylbutanoate. (R)-2,3-Dihydroxy-3-methylbutanoate + NADP+ <=> 3-Hydroxy-3-methyl-2-oxobutanoic acid + NADPH + H+ (R04440, EC 1.1.1.86). Catalysed by ketol-acid reductoisomerase: Bmur_2218.
* Alternative to steps 2-3: (S)-2-Acetolactate => (R)-2,3-Dihydroxy-3-methylbutanoate. (R)-2,3-Dihydroxy-3-methylbutanoate + NADP+ <=> (S)-2-Acetolactate + NADPH + H+ (R04439, EC 1.1.1.86). Catalysed by ketol-acid reductoisomerase: Bmur_2218.
4) (R)-2,3-Dihydroxy-3-methylbutanoate <=> 3-Methyl-2-oxobutanoic acid. (R)-2,3-Dihydroxy-3-methylbutanoate <=> 3-Methyl-2-oxobutanoic acid + H2O (R04441, EC 4.2.1.9). Catalysed by dihydroxy-acid dehydratase: Bmur_0052.
5) 3-Methyl-2-oxobutanoic acid <=> L-Valine. Reaction R01214. No gene is listed for this step.
6) New starting compound: 2-Oxobutanoate <=> (S)-2-Aceto-2-hydroxybutanoate. Pyruvate + 2-Oxobutanoate <=> (S)-2-Aceto-2-hydroxybutanoate + CO2 (R08648, EC 2.2.1.6). Catalysed by acetolactate synthase I/II/III large subunit: Bmur_0127, Bmur_2216; acetolactate synthase I/III small subunit: Bmur_2217.
7) (S)-2-Aceto-2-hydroxybutanoate <=> (R)-3-Hydroxy-3-methyl-2-oxopentanoate (R05069, EC 1.1.1.86). Catalysed by ketol-acid reductoisomerase: Bmur_2218.
8) (R)-3-Hydroxy-3-methyl-2-oxopentanoate => (R)-2,3-Dihydroxy-3-methylpentanoate. (R)-2,3-Dihydroxy-3-methylpentanoate + NADP+ <=> (R)-3-Hydroxy-3-methyl-2-oxopentanoate + NADPH + H+ (R05068, EC 1.1.1.86). Catalysed by ketol-acid reductoisomerase: Bmur_2218.
9) (R)-2,3-Dihydroxy-3-methylpentanoate <=> (S)-3-Methyl-2-oxopentanoic acid. (R)-2,3-Dihydroxy-3-methylpentanoate <=> (S)-3-Methyl-2-oxopentanoic acid + H2O (R05070, EC 4.2.1.9). Catalysed by dihydroxy-acid dehydratase: Bmur_0052.
10) (S)-3-Methyl-2-oxopentanoic acid <=> L-Isoleucine. Reaction R02199. No gene is listed for this step.

[Reaction sequence 28 (genes listed for only part of it)]
1) L-Aspartate <=> 4-Phospho-L-aspartate. Reaction R00480 (Bmur_1540), as in step 1 of reaction sequence 8.
2) 4-Phospho-L-aspartate <=> L-Aspartate 4-semialdehyde. Reaction R02291 (Bmur_1748), as in step 2 of reaction sequence 8.
3) L-Aspartate 4-semialdehyde <=> (2S,4S)-4-Hydroxy-2,3,4,5-tetrahydrodipicolinate. L-Aspartate 4-semialdehyde + Pyruvate <=> (2S,4S)-4-Hydroxy-2,3,4,5-tetrahydrodipicolinate + H2O (R10147, EC 4.3.3.7). Catalysed by 4-hydroxy-tetrahydrodipicolinate synthase: Bmur_1762.
4) (2S,4S)-4-Hydroxy-2,3,4,5-tetrahydrodipicolinate <=> 2,3,4,5-Tetrahydrodipicolinate. 2,3,4,5-Tetrahydrodipicolinate + NAD+ + H2O <=> (2S,4S)-4-Hydroxy-2,3,4,5-tetrahydrodipicolinate + NADH + H+ (R04198, EC 1.17.1.8). Catalysed by 4-hydroxy-tetrahydrodipicolinate reductase: Bmur_1763. Alternatively: 2,3,4,5-Tetrahydrodipicolinate + NADP+ + H2O <=> (2S,4S)-4-Hydroxy-2,3,4,5-tetrahydrodipicolinate + NADPH + H+ (R04199, EC 1.17.1.8). Catalysed by 4-hydroxy-tetrahydrodipicolinate reductase: Bmur_1763.
5) 2,3,4,5-Tetrahydrodipicolinate <=> N-Acetyl-L-2-amino-6-oxopimelate. 2,3,4,5-Tetrahydrodipicolinate + Acetyl-CoA + H2O <=> N-Acetyl-L-2-amino-6-oxopimelate + CoA (R04364, EC 2.3.1.89). Catalysed by tetrahydrodipicolinate N-acetyltransferase: Bmur_1764.
6) N-Acetyl-L-2-amino-6-oxopimelate <=> N6-Acetyl-LL-2,6-diaminoheptanedioate. N6-Acetyl-LL-2,6-diaminoheptanedioate + 2-Oxoglutarate <=> N-Acetyl-L-2-amino-6-oxopimelate + L-Glutamate (R04467, EC 2.6.1.-). Catalysed by aminotransferase: Bmur_1766.
7) N6-Acetyl-LL-2,6-diaminoheptanedioate <=> LL-2,6-Diaminoheptanedioate. Reaction R02733. No gene is listed for this step.
8) LL-2,6-Diaminoheptanedioate <=> meso-2,6-Diaminoheptanedioate (R02735, EC 5.1.1.7). Catalysed by diaminopimelate epimerase: Bmur_2345.
9) meso-2,6-Diaminoheptanedioate <=> L-Lysine. meso-2,6-Diaminoheptanedioate <=> L-Lysine + CO2 (R00451, EC 4.1.1.20). Catalysed by diaminopimelate decarboxylase: Bmur_2472.

[Reaction sequence 29 (genes listed for only part of it)]
1) GTP <=> 2,5-Diamino-6-(5-phospho-D-ribosylamino)pyrimidin-4(3H)-one. GTP + 4 H2O <=> Formate + 2,5-Diamino-6-(5-phospho-D-ribosylamino)pyrimidin-4(3H)-one + 2 Orthophosphate (R00425, EC 3.5.4.25). Catalysed by 3,4-dihydroxy 2-butanone 4-phosphate synthase / GTP cyclohydrolase II: Bmur_1521.
2) 2,5-Diamino-6-(5-phospho-D-ribosylamino)pyrimidin-4(3H)-one <=> 5-Amino-6-(5'-phosphoribosylamino)uracil. 2,5-Diamino-6-(5-phospho-D-ribosylamino)pyrimidin-4(3H)-one + H2O <=> 5-Amino-6-(5'-phosphoribosylamino)uracil + Ammonia (R03459, EC 3.5.4.26). Catalysed by diaminohydroxyphosphoribosylaminopyrimidine deaminase / 5-amino-6-(5-phosphoribosylamino)uracil reductase: Bmur_1523.
3) 5-Amino-6-(5'-phosphoribosylamino)uracil <=> 5-Amino-6-(5'-phospho-D-ribitylamino)uracil. 5-Amino-6-(5'-phospho-D-ribitylamino)uracil + NADP+ <=> 5-Amino-6-(5'-phosphoribosylamino)uracil + NADPH + H+ (R03458, EC 1.1.1.193). Catalysed by diaminohydroxyphosphoribosylaminopyrimidine deaminase / 5-amino-6-(5-phosphoribosylamino)uracil reductase: Bmur_1523.
4) 5-Amino-6-(5'-phospho-D-ribitylamino)uracil <=> 5-Amino-6-(1-D-ribitylamino)uracil. Reaction R07280. No gene is listed for this step.
5) New starting compound: D-Ribulose 5-phosphate <=> L-3,4-Dihydroxybutan-2-one 4-phosphate. D-Ribulose 5-phosphate <=> L-3,4-Dihydroxybutan-2-one 4-phosphate + Formate (R07281, EC 4.1.99.12). Catalysed by 3,4-dihydroxy 2-butanone 4-phosphate synthase / GTP cyclohydrolase II: Bmur_1521.
6) 5-Amino-6-(1-D-ribitylamino)uracil + L-3,4-Dihydroxybutan-2-one 4-phosphate <=> 6,7-Dimethyl-8-(D-ribityl)lumazine. 5-Amino-6-(1-D-ribitylamino)uracil + L-3,4-Dihydroxybutan-2-one 4-phosphate <=> 6,7-Dimethyl-8-(D-ribityl)lumazine + 2 H2O + Orthophosphate (R04457, EC 2.5.1.78). Catalysed by 6,7-dimethyl-8-ribityllumazine synthase: Bmur_1184.
7) 6,7-Dimethyl-8-(D-ribityl)lumazine <=> Riboflavin. 2 6,7-Dimethyl-8-(D-ribityl)lumazine <=> Riboflavin + 5-Amino-6-(1-D-ribitylamino)uracil (R00066, EC 2.5.1.9). Catalysed by riboflavin synthase: Bmur_1522.
8) Riboflavin <=> FMN. ATP + Riboflavin <=> ADP + FMN (R00549, EC 2.7.1.26). Catalysed by riboflavin kinase / FMN adenylyltransferase: Bmur_0633.
9) FMN <=> FAD. ATP + FMN <=> Diphosphate + FAD (R00161, EC 2.7.7.2). Catalysed by riboflavin kinase / FMN adenylyltransferase: Bmur_0633.

[Reaction sequence 30 (genes listed for only part of it)]
1) L-Methionine <=> S-Adenosyl-L-methionine. Orthophosphate + Diphosphate + S-Adenosyl-L-methionine <=> ATP + L-Methionine + H2O (R00177, EC 2.5.1.6). Catalysed by S-adenosylmethionine synthetase: Bmur_0795.
2) S-Adenosyl-L-methionine <=> S-Adenosylmethioninamine. Reaction R00178 (Bmur_2796), as in step 3 of reaction sequence 13.
3) S-Adenosylmethioninamine <=> 5'-Methylthioadenosine. Reaction R01920 (Bmur_2794), as in step 4 of reaction sequence 13.
4) 5'-Methylthioadenosine <=> 5-Methylthio-D-ribose. 5'-Methylthioadenosine + H2O <=> Adenine + 5-Methylthio-D-ribose (R01401, EC 3.2.2.9). Catalysed by adenosylhomocysteine nucleosidase: Bmur_2560.
5) 5-Methylthio-D-ribose <=> S-Methyl-5-thio-D-ribose 1-phosphate. ATP + 5-Methylthio-D-ribose <=> ADP + S-Methyl-5-thio-D-ribose 1-phosphate (R04143, EC 2.7.1.100). Catalysed by 5-methylthioribose kinase: Bmur_0776, Bmur_2612.
* Alternative to steps 4-5: 5'-Methylthioadenosine <=> S-Methyl-5-thio-D-ribose 1-phosphate. 5'-Methylthioadenosine + Orthophosphate <=> Adenine + S-Methyl-5-thio-D-ribose 1-phosphate (R01402, EC 2.4.2.28). Catalysed by purine-nucleoside/S-methyl-5'-thioadenosine phosphorylase / adenosine deaminase: Bmur_2224.
6) S-Methyl-5-thio-D-ribose 1-phosphate <=> S-Methyl-5-thio-D-ribulose 1-phosphate (R04420, EC 5.3.1.23). Catalysed by methylthioribose-1-phosphate isomerase: Bmur_0775, Bmur_2613.
7) S-Methyl-5-thio-D-ribulose 1-phosphate <=> 2,3-Diketo-5-methylthiopentyl-1-phosphate. Reaction R07392. No gene is listed for this step.
8) 2,3-Diketo-5-methylthiopentyl-1-phosphate <=> 2-Hydroxy-3-keto-5-methylthiopentenyl-1-phosphate. Reaction R07393. No gene is listed for this step.
9) 2-Hydroxy-3-keto-5-methylthiopentenyl-1-phosphate <=> 1,2-Dihydroxy-5-(methylthio)pent-1-en-3-one. Reaction R07394. No gene is listed for this step.
10) 1,2-Dihydroxy-5-(methylthio)pent-1-en-3-one <=> 4-Methylthio-2-oxobutanoic acid. Reaction R07364. No gene is listed for this step.
11) 4-Methylthio-2-oxobutanoic acid => L-Methionine. Reaction R07396 or R12507. No gene is listed for this step.

[Reaction sequence 31 (genes listed for only part of it)]
1) UDP-N-acetyl-alpha-D-glucosamine <=> UDP-3-O-(3-hydroxytetradecanoyl)-N-acetylglucosamine. (3R)-3-Hydroxytetradecanoyl-[acyl-carrier protein] + UDP-N-acetyl-alpha-D-glucosamine <=> Acyl-carrier protein + UDP-3-O-(3-hydroxytetradecanoyl)-N-acetylglucosamine (R04567, EC 2.3.1.129). Catalysed by UDP-N-acetylglucosamine acyltransferase: Bmur_1105.
2) UDP-3-O-(3-hydroxytetradecanoyl)-N-acetylglucosamine <=> UDP-3-O-(3-hydroxytetradecanoyl)-D-glucosamine. UDP-3-O-(3-hydroxytetradecanoyl)-N-acetylglucosamine + H2O <=> UDP-3-O-(3-hydroxytetradecanoyl)-D-glucosamine + Acetate (R04587, EC 3.5.1.108). Catalysed by UDP-3-O-[3-hydroxymyristoyl] N-acetylglucosamine deacetylase: Bmur_0931.
3) UDP-3-O-(3-hydroxytetradecanoyl)-D-glucosamine <=> UDP-2,3-bis(3-hydroxytetradecanoyl)glucosamine. UDP-3-O-(3-hydroxytetradecanoyl)-D-glucosamine + (3R)-3-Hydroxytetradecanoyl-[acyl-carrier protein] <=> UDP-2,3-bis(3-hydroxytetradecanoyl)glucosamine + Acyl-carrier protein (R04550, EC 2.3.1.191). Catalysed by UDP-3-O-[3-hydroxymyristoyl] glucosamine N-acyltransferase: Bmur_1806.
4) UDP-2,3-bis(3-hydroxytetradecanoyl)glucosamine <=> Lipid X. Reaction R04549. No gene is listed for this step.
5) UDP-2,3-bis(3-hydroxytetradecanoyl)glucosamine + Lipid X <=> Lipid A disaccharide. UDP-2,3-bis(3-hydroxytetradecanoyl)glucosamine + Lipid X <=> UDP + Lipid A disaccharide (R04606, EC 2.4.1.182). Catalysed by lipid-A-disaccharide synthase: Bmur_1104.
6) Lipid A disaccharide <=> 2,3,2'3'-Tetrakis(3-hydroxytetradecanoyl)-D-glucosaminyl-1,6-beta-D-glucosamine 1,4'-bisphosphate. Reaction R04657. No gene is listed for this step.
7) 2,3,2'3'-Tetrakis(3-hydroxytetradecanoyl)-D-glucosaminyl-1,6-beta-D-glucosamine 1,4'-bisphosphate <=> 3-Deoxy-D-manno-octulosonyl-lipid IV(A). 2,3,2'3'-Tetrakis(3-hydroxytetradecanoyl)-D-glucosaminyl-1,6-beta-D-glucosamine 1,4'-bisphosphate + CMP-3-deoxy-D-manno-octulosonate <=> 3-Deoxy-D-manno-octulosonyl-lipid IV(A) + CMP (R04658, EC 2.4.99.12). Catalysed by 3-deoxy-D-manno-octulosonic-acid transferase: Bmur_0678.
8) 3-Deoxy-D-manno-octulosonyl-lipid IV(A) <=> KDO2-lipid IVA. 3-Deoxy-D-manno-octulosonyl-lipid IV(A) + CMP-3-deoxy-D-manno-octulosonate <=> KDO2-lipid IVA + CMP (R05074, EC 2.4.99.13). Catalysed by 3-deoxy-D-manno-octulosonic-acid transferase: Bmur_0678.
9) KDO2-lipid IVA <=> Lauroyl-KDO2-lipid IV(A). Dodecanoyl-[acyl-carrier protein] + KDO2-lipid IVA <=> Lauroyl-KDO2-lipid IV(A) + Acyl-carrier protein (R05146, EC 2.3.1.241). Catalysed by Kdo2-lipid IVA lauroyltransferase/acyltransferase: Bmur_1120.
10) Lauroyl-KDO2-lipid IV(A) <=> KDO2-lipid A. Reaction R05075. No gene is listed for this step.

[Reaction sequence 32 (genes listed for only part of it)]
1) L-Aspartate <=> 4-Phospho-L-aspartate. Reaction R00480 (Bmur_1540), as in step 1 of reaction sequence 8.
2) 4-Phospho-L-aspartate <=> L-Aspartate 4-semialdehyde. Reaction R02291 (Bmur_1748), as in step 2 of reaction sequence 8.
3) L-Aspartate 4-semialdehyde <=> L-Homoserine. Reaction R01773 (Bmur_0171), as in step 3 of reaction sequence 8. Alternatively: Reaction R01775 (Bmur_0171), as in step 3 of reaction sequence 8.
4) L-Homoserine <=> O-Succinyl-L-homoserine. Succinyl-CoA + L-Homoserine <=> CoA + O-Succinyl-L-homoserine (R01777, EC 2.3.1.46). Catalysed by homoserine O-acetyltransferase/O-succinyltransferase: Bmur_2096.
5) O-Succinyl-L-homoserine <=> L-Cystathionine. Reaction R03260. No gene is listed for this step.
6) From the product of step 3: L-Homoserine <=> O-Phospho-L-homoserine. Reaction R01771 (Bmur_0593), as in step 4 of reaction sequence 8.
7) O-Phospho-L-homoserine <=> L-Cystathionine. Reaction R13363. No gene is listed for this step.
8) L-Cystathionine <=> L-Homocysteine. L-Cystathionine + H2O <=> L-Homocysteine + Ammonia + Pyruvate (R01286, EC 4.4.1.13). Catalysed by cysteine-S-conjugate beta-lyase: Bmur_0264.
9) L-Homocysteine <=> L-Methionine. Reaction R00946 or R04405. No gene is listed for this step.

[Reaction sequence 33 (genes listed for only part of it)]
1) D-Glyceraldehyde 3-phosphate + Pyruvate <=> 1-Deoxy-D-xylulose 5-phosphate. Pyruvate + D-Glyceraldehyde 3-phosphate <=> 1-Deoxy-D-xylulose 5-phosphate + CO2 (R05636, EC 2.2.1.7). Catalysed by 1-deoxy-D-xylulose-5-phosphate synthase: Bmur_2604.
2) 1-Deoxy-D-xylulose 5-phosphate <=> 2-C-Methyl-D-erythritol 4-phosphate. 2-C-Methyl-D-erythritol 4-phosphate + NADP+ <=> 1-Deoxy-D-xylulose 5-phosphate + NADPH + H+ (R05688, EC 1.1.1.267). Catalysed by 1-deoxy-D-xylulose-5-phosphate reductoisomerase: Bmur_0103.
3) 2-C-Methyl-D-erythritol 4-phosphate <=> 4-(Cytidine 5'-diphospho)-2-C-methyl-D-erythritol. 2-C-Methyl-D-erythritol 4-phosphate + CTP <=> 4-(Cytidine 5'-diphospho)-2-C-methyl-D-erythritol + Diphosphate (R05633, EC 2.7.7.60). Catalysed by 2-C-methyl-D-erythritol 4-phosphate cytidylyltransferase: Bmur_1085.
4) 4-(Cytidine 5'-diphospho)-2-C-methyl-D-erythritol <=> 2-Phospho-4-(cytidine 5'-diphospho)-2-C-methyl-D-erythritol. 4-(Cytidine 5'-diphospho)-2-C-methyl-D-erythritol + ATP <=> 2-Phospho-4-(cytidine 5'-diphospho)-2-C-methyl-D-erythritol + ADP (R05634, EC 2.7.1.148). Catalysed by 4-diphosphocytidyl-2-C-methyl-D-erythritol kinase: Bmur_0979.
5) 2-Phospho-4-(cytidine 5'-diphospho)-2-C-methyl-D-erythritol <=> 2-C-Methyl-D-erythritol 2,4-cyclodiphosphate. 2-Phospho-4-(cytidine 5'-diphospho)-2-C-methyl-D-erythritol <=> 2-C-Methyl-D-erythritol 2,4-cyclodiphosphate + CMP (R05637, EC 4.6.1.12). Catalysed by 2-C-methyl-D-erythritol 2,4-cyclodiphosphate synthase: Bmur_0891.
6) 2-C-Methyl-D-erythritol 2,4-cyclodiphosphate <=> 1-Hydroxy-2-methyl-2-butenyl 4-diphosphate. 2-C-Methyl-D-erythritol 2,4-cyclodiphosphate + 2 Reduced ferredoxin <=> 1-Hydroxy-2-methyl-2-butenyl 4-diphosphate + H2O + 2 Oxidized ferredoxin (R08689, EC 1.17.7.1). Catalysed by (E)-4-hydroxy-3-methylbut-2-enyl-diphosphate synthase: Bmur_2226. Alternatively: 1-Hydroxy-2-methyl-2-butenyl 4-diphosphate + H2O + Oxidized flavodoxin <=> 2-C-Methyl-D-erythritol 2,4-cyclodiphosphate + Reduced flavodoxin (R10859, EC 1.17.7.3). Catalysed by (E)-4-hydroxy-3-methylbut-2-enyl-diphosphate synthase: Bmur_2226.
7) 1-Hydroxy-2-methyl-2-butenyl 4-diphosphate <=> Isopentenyl diphosphate. Reaction R05884. No gene is listed for this step.
8) Isopentenyl diphosphate <=> Dimethylallyl diphosphate. Reaction R01123. No gene is listed for this step.

[Reaction sequence 34 (genes listed for only part of it)]
1) Phosphoenolpyruvate + D-Erythrose 4-phosphate <=> 2-Dehydro-3-deoxy-D-arabino-heptonate 7-phosphate. Phosphoenolpyruvate + D-Erythrose 4-phosphate + H2O <=> 2-Dehydro-3-deoxy-D-arabino-heptonate 7-phosphate + Orthophosphate (R01826, EC 2.5.1.54). Catalysed by 3-deoxy-7-phosphoheptulonate synthase: Bmur_0293, Bmur_0945.
2) 2-Dehydro-3-deoxy-D-arabino-heptonate 7-phosphate <=> 3-Dehydroquinate. 2-Dehydro-3-deoxy-D-arabino-heptonate 7-phosphate <=> 3-Dehydroquinate + Orthophosphate (R03083, EC 4.2.3.4). Catalysed by 3-dehydroquinate synthase: Bmur_2333.
3) 3-Dehydroquinate <=> 3-Dehydroshikimate. 3-Dehydroquinate <=> 3-Dehydroshikimate + H2O (R03084, EC 4.2.1.10). Catalysed by 3-dehydroquinate dehydratase I: Bmur_2355; 3-dehydroquinate dehydratase II: Bmur_0479.
4) 3-Dehydroshikimate <=> Shikimate. Reaction R02413. No gene is listed for this step.
5) Shikimate <=> Shikimate 3-phosphate. ATP + Shikimate <=> ADP + Shikimate 3-phosphate (R02412, EC 2.7.1.71). Catalysed by shikimate kinase: Bmur_0792.
6) Shikimate 3-phosphate <=> 5-O-(1-Carboxyvinyl)-3-phosphoshikimate. Phosphoenolpyruvate + Shikimate 3-phosphate <=> Orthophosphate + 5-O-(1-Carboxyvinyl)-3-phosphoshikimate (R03460, EC 2.5.1.19). Catalysed by 3-phosphoshikimate 1-carboxyvinyltransferase: Bmur_2619.
7) 5-O-(1-Carboxyvinyl)-3-phosphoshikimate <=> Chorismate. 5-O-(1-Carboxyvinyl)-3-phosphoshikimate <=> Chorismate + Orthophosphate (R01714, EC 4.2.3.5). Catalysed by chorismate synthase: Bmur_1010.

[Reaction sequence 35 (genes listed for only part of it)]
1) Malonyl-[acyl-carrier protein] <=> Malonyl-[acp] methyl ester. Reaction R09543. No gene is listed for this step.
2) Malonyl-[acp] methyl ester <=> 3-Ketoglutaryl-[acp] methyl ester. Malonyl-[acp] methyl ester + Malonyl-[acyl-carrier protein] <=> 3-Ketoglutaryl-[acp] methyl ester + CO2 + Acyl-carrier protein (R10115, EC 2.3.1.179, 2.3.1.41). Catalysed by 3-oxoacyl-[acyl-carrier-protein] synthase I: Bmur_0431; 3-oxoacyl-[acyl-carrier-protein] synthase II: Bmur_2665.
3) 3-Ketoglutaryl-[acp] methyl ester <=> 3-Hydroxyglutaryl-[acp] methyl ester. 3-Ketoglutaryl-[acp] methyl ester + NADPH + H+ <=> 3-Hydroxyglutaryl-[acp] methyl ester + NADP+ (R10116, EC 1.1.1.100). Catalysed by 3-oxoacyl-[acyl-carrier protein] reductase: Bmur_0429, Bmur_2667.
4) 3-Hydroxyglutaryl-[acp] methyl ester <=> Enoylglutaryl-[acp] methyl ester. 3-Hydroxyglutaryl-[acp] methyl ester <=> Enoylglutaryl-[acp] methyl ester + H2O (R10117, EC 4.2.1.59). Catalysed by 3-hydroxyacyl-[acyl-carrier-protein] dehydratase: Bmur_1106.
5) Enoylglutaryl-[acp] methyl ester <=> Glutaryl-[acp] methyl ester. Reaction R10118. No gene is listed for this step.
6) Glutaryl-[acp] methyl ester <=> 3-Ketopimeloyl-[acp] methyl ester. Glutaryl-[acp] methyl ester + Malonyl-[acyl-carrier protein] <=> 3-Ketopimeloyl-[acp] methyl ester + CO2 + Acyl-carrier protein (R10119, EC 2.3.1.179, 2.3.1.41). Catalysed by 3-oxoacyl-[acyl-carrier-protein] synthase I: Bmur_0431; 3-oxoacyl-[acyl-carrier-protein] synthase II: Bmur_2665.
7) 3-Ketopimeloyl-[acp] methyl ester <=> 3-Hydroxypimeloyl-[acp] methyl ester. 3-Ketopimeloyl-[acp] methyl ester + NADPH + H+ <=> 3-Hydroxypimeloyl-[acp] methyl ester + NADP+ (R10120, EC 1.1.1.100). Catalysed by 3-oxoacyl-[acyl-carrier protein] reductase: Bmur_0429, Bmur_2667.
8) 3-Hydroxypimeloyl-[acp] methyl ester <=> Enoylpimeloyl-[acp] methyl ester. 3-Hydroxypimeloyl-[acp] methyl ester <=> Enoylpimeloyl-[acp] methyl ester + H2O (R10121, EC 4.2.1.59). Catalysed by 3-hydroxyacyl-[acyl-carrier-protein] dehydratase: Bmur_1106.
9) Enoylpimeloyl-[acp] methyl ester <=> Pimeloyl-[acyl-carrier protein] methyl ester. Reaction R10122. No gene is listed for this step.
10) Pimeloyl-[acyl-carrier protein] methyl ester <=> Pimeloyl-[acyl-carrier protein]. Reaction R09725. No gene is listed for this step.

[Reaction sequence 36 (genes listed for only part of it)]
1) AMP <=> IMP. Reaction R00181. No gene is listed for this step.
2) IMP <=> Inosine. IMP + H2O <=> Inosine + Orthophosphate (R01126, EC 3.1.3.5). Catalysed by 5'-nucleotidase: Bmur_0572; 5'-nucleotidase / UDP-sugar diphosphatase: Bmur_0581, Bmur_0998.
3) From the substrate of step 1: AMP <=> Adenosine. AMP + H2O <=> Adenosine + Orthophosphate (R00183, EC 3.1.3.5). Catalysed by 5'-nucleotidase: Bmur_0572; 5'-nucleotidase / UDP-sugar diphosphatase: Bmur_0581, Bmur_0998.
4) Adenosine <=> Inosine. Adenosine + H2O <=> Inosine + Ammonia (R01560, EC 3.5.4.4). Catalysed by purine-nucleoside/S-methyl-5'-thioadenosine phosphorylase / adenosine deaminase: Bmur_2224.
5) Inosine <=> Hypoxanthine. Inosine + Orthophosphate <=> Hypoxanthine + alpha-D-Ribose 1-phosphate (R01863, EC 2.4.2.1). Catalysed by purine-nucleoside phosphorylase: Bmur_0295; purine-nucleoside/S-methyl-5'-thioadenosine phosphorylase / adenosine deaminase: Bmur_2224.
6) Hypoxanthine <=> Xanthine. Hypoxanthine + NAD+ + H2O <=> Xanthine + NADH + H+ (R01768, EC 1.17.1.4). Catalysed by xanthine dehydrogenase FAD-binding subunit: Bmur_2646.
7) Xanthine <=> Urate. Xanthine + NAD+ + H2O <=> Urate + NADH + H+ (R02103, EC 1.17.1.4). Catalysed by xanthine dehydrogenase FAD-binding subunit: Bmur_2646.

[Reaction sequence 37 (genes listed for only part of it)]
1) D-Fructose 6-phosphate <=> D-Glucosamine 6-phosphate. L-Glutamine + D-Fructose 6-phosphate <=> L-Glutamate + D-Glucosamine 6-phosphate (R00768, EC 2.6.1.16). Catalysed by glutamine---fructose-6-phosphate transaminase (isomerizing): Bmur_2245.
2) D-Glucosamine 6-phosphate <=> alpha-D-Glucosamine 1-phosphate. Reaction R02060. No gene is listed for this step.
3) alpha-D-Glucosamine 1-phosphate <=> N-Acetyl-alpha-D-glucosamine 1-phosphate. Acetyl-CoA + alpha-D-Glucosamine 1-phosphate <=> CoA + N-Acetyl-alpha-D-glucosamine 1-phosphate (R05332, EC 2.3.1.157). Catalysed by bifunctional UDP-N-acetylglucosamine pyrophosphorylase / glucosamine-1-phosphate N-acetyltransferase: Bmur_0109.
4) N-Acetyl-alpha-D-glucosamine 1-phosphate <=> UDP-N-acetyl-alpha-D-glucosamine. UTP + N-Acetyl-alpha-D-glucosamine 1-phosphate <=> Diphosphate + UDP-N-acetyl-alpha-D-glucosamine (R00416, EC 2.7.7.23). Catalysed by bifunctional UDP-N-acetylglucosamine pyrophosphorylase / glucosamine-1-phosphate N-acetyltransferase: Bmur_0109.
5) UDP-N-acetyl-alpha-D-glucosamine <=> UDP-N-acetyl-3-(1-carboxyvinyl)-D-glucosamine. Phosphoenolpyruvate + UDP-N-acetyl-alpha-D-glucosamine <=> UDP-N-acetyl-3-(1-carboxyvinyl)-D-glucosamine + Orthophosphate (R00660, EC 2.5.1.7). Catalysed by UDP-N-acetylglucosamine 1-carboxyvinyltransferase: Bmur_1340.
6) UDP-N-acetyl-3-(1-carboxyvinyl)-D-glucosamine <=> UDP-N-acetylmuramate. UDP-N-acetylmuramate + NAD+ <=> UDP-N-acetyl-3-(1-carboxyvinyl)-D-glucosamine + NADH + H+ (R03191, EC 1.3.1.98). Catalysed by UDP-N-acetylmuramate dehydrogenase: Bmur_0408, Bmur_2368. Alternatively: UDP-N-acetylmuramate + NADP+ <=> UDP-N-acetyl-3-(1-carboxyvinyl)-D-glucosamine + NADPH + H+ (R03192, EC 1.3.1.98). Catalysed by UDP-N-acetylmuramate dehydrogenase: Bmur_0408, Bmur_2368.

[Reaction sequence 38 (genes listed for only part of it)]
1) Ammonia <=> L-Glutamine. ATP + L-Glutamate + Ammonia <=> ADP + Orthophosphate + L-Glutamine (R00253, EC 6.3.1.2). Catalysed by glutamine synthetase: Bmur_0085.
2) L-Glutamine <=> Carbamoyl phosphate. 2 ATP + L-Glutamine + HCO3- + H2O <=> 2 ADP + Orthophosphate + L-Glutamate + Carbamoyl phosphate (R00575, EC 6.3.5.5). Catalysed by carbamoyl-phosphate synthase large subunit: Bmur_2484; carbamoyl-phosphate synthase small subunit: Bmur_2483.
3) Carbamoyl phosphate <=> L-Citrulline. Reaction R01398 (Bmur_1048), as in step 1 of reaction sequence 21.
4) L-Citrulline <=> N-(L-Arginino)succinate. Reaction R01954 (Bmur_1049), as in step 2 of reaction sequence 21.
5) N-(L-Arginino)succinate <=> L-Arginine. Reaction R01086 (Bmur_1050), as in step 3 of reaction sequence 21.
6) L-Arginine <=> CO2 + Ammonia. Reaction R13308. No gene is listed for this step.

[Reaction sequence 39]
1) IMP <=> Xanthosine 5'-phosphate. IMP + NAD+ + H2O <=> Xanthosine 5'-phosphate + NADH + H+ (R01130, EC 1.1.1.205). Catalysed by IMP dehydrogenase: Bmur_1984.
2) Xanthosine 5'-phosphate <=> GMP. ATP + Xanthosine 5'-phosphate + Ammonia <=> AMP + Diphosphate + GMP (R01230, EC 6.3.5.2). Catalysed by GMP synthase (glutamine-hydrolysing): Bmur_2315. Alternatively: ATP + Xanthosine 5'-phosphate + L-Glutamine + H2O <=> AMP + Diphosphate + GMP + L-Glutamate (R01231, EC 6.3.5.2). Catalysed by GMP synthase (glutamine-hydrolysing): Bmur_2315.

The pathway described above: Metabolic pathways - Brachyspira murdochii
KEGG pathway brm01100
